One subsystem of iCH360 (elixir2026-project22/automatic_layout_following_our_rules), a genome-scale metabolic model of Escherichia coli str. K-12 substr. MG1655: 13 reactions and 17 genes.
The model file names no subsystems; reactions are grouped by the subsystem or pathway that their identifiers have in BiGG, VMH, KEGG or MetaCyc, so a group may be only a fragment of its pathway.

reaction | equation | compartment | EC | gene rule | PMID
Acetylornithine deacetylase | N2-Acetyl-L-ornithine + H2O -> Acetate + Ornithine | cytosol | 3.5.1.16, 3.5.1.14 | argE | -
Ornithine carbamoyltransferase | Carbamoyl phosphate + Ornithine <-> L-Citrulline + H+ + Phosphate | cytosol | 2.1.3.3 | argF or argI | -
Argininosuccinate synthase | L-Aspartate + ATP + L-Citrulline -> AMP + N(omega)-(L-Arginino)succinate + H+ + Diphosphate | cytosol | 6.3.4.5 | argG | -
Argininosuccinate lyase | N(omega)-(L-Arginino)succinate <-> L-Arginine + Fumarate | cytosol | 4.3.2.1 | argH | -
Acetylornithine transaminase | N2-Acetyl-L-ornithine + 2-Oxoglutarate <-> N-Acetyl-L-glutamate 5-semialdehyde + L-Glutamate | cytosol | 2.6.1.11 | gabT or astC or argD or puuE | -
N-acetyl-g-glutamyl-phosphate reductase | N-Acetyl-L-glutamate 5-semialdehyde + NADP+ + Phosphate <-> N-Acetyl-L-glutamyl 5-phosphate + H+ + NADPH | cytosol | 1.2.1.38 | argC | -
Glutamate 5-kinase | ATP + L-Glutamate -> ADP + L-Glutamate 5-phosphate | cytosol | 2.7.2.11 | proB | -
Glutamate-5-semialdehyde dehydrogenase | L-Glutamate 5-phosphate + H+ + NADPH -> L-Glutamate 5-semialdehyde + NADP+ + Phosphate | cytosol | 1.2.1.41 | proA | -
L-glutamate 5-semialdehyde dehydratase (spontaneous) | L-Glutamate 5-semialdehyde -> 1-Pyrroline-5-carboxylate + H2O + H+ | cytosol | - | none (spontaneous) | -
Pyrroline-5-carboxylate reductase | 1-Pyrroline-5-carboxylate + 2 H+ + NADPH -> NADP+ + L-Proline | cytosol | 1.5.1.2 | proC | -
N-acetylglutamate synthase | Acetyl-CoA + L-Glutamate -> N-Acetyl-L-glutamate + CoA + H+ | cytosol | 2.3.1.1 | argA | -
Acetylglutamate kinase | N-Acetyl-L-glutamate + ATP -> N-Acetyl-L-glutamyl 5-phosphate + ADP | cytosol | 2.7.2.8 | argB | -
Carbamoyl-phosphate synthase (glutamine-hydrolysing) | 2 ATP + L-Glutamine + H2O + Bicarbonate -> 2 ADP + Carbamoyl phosphate + L-Glutamate + 2 H+ + Phosphate | cytosol | 6.3.5.5 | carB and carA | -

Subsystem: Arginine and proline metabolism